One subsystem of SRR9220470.asm1 (Gibbons-Lab/2021_microbiome_course_data), a genome-scale metabolic model of an organism or community that the file does not name: 5 reactions and 4 genes.
The model file names no subsystems; reactions are grouped by the subsystem or pathway that their identifiers have in BiGG, VMH, KEGG or MetaCyc, so a group may be only a fragment of its pathway.

- 5-amino-1-(5-phospho-D-ribosyl)imidazole + 2 H+ => 4-Amino-5-hydroxymethyl-2-methylpyrimidine + Glycolaldehyde + Phosphate in the cytosol. 4 amino 5 hydroxymethyl 2 methylpyrimidine synthetase, encoded by k141_2_339. MetaNetX MNXR95632.
- H2O + Thiamin monophosphate => Phosphate + Thiamin in the cytosol. Thiamin phosphatase (EC 3.1.3.2), no gene assigned. MetaNetX MNXR138861.
- ATP + Thiamin => AMP + H+ + Thiamine diphosphate in the cytosol. Thiamine diphosphokinase (EC 2.7.6.2), encoded by k141_13_107. MetaNetX MNXR138867.
- H2O + Thiamin => 4-Amino-5-hydroxymethyl-2-methylpyrimidine + 4-Methyl-5-(2-hydroxyethyl)-thiazole + H+ in the cytosol. Thiaminase (EC 3.5.99.2), encoded by k141_2_547. MetaNetX MNXR138876.
- L-Cysteine + 1-deoxy-D-xylulose + Oxidized ferredoxin + L-Tyrosine => 4-Hydroxy-benzyl alcohol + 4-Methyl-5-(2-hydroxyethyl)-thiazole + CO2 + Reduced ferredoxin + H2O + 2 H+ + Ammonium + Pyruvate in the cytosol. Thiazole synthesis from xylulose, encoded by k141_15_105. MetaNetX MNXR104863.

Subsystem: Thiamine metabolism